Glycerophospholipid metabolism in Salmonella enterica subsp enterica serovar Agona str 45 E 09 (part 1 of 2)
Subsystem of AGORA2 Salmonella enterica subsp enterica serovar Agona str 45 E 09, a genome-scale metabolic model of Salmonella enterica subsp enterica serovar Agona str 45 E 09, version 2.01. It holds 206 reactions and 66 genes.

1. 2-Acyl-1-(1-alkenyl)-sn-glycero-3-phosphate hydrolase
   2-Acyl-1-(1-Alkenyl)-Sn-Glycero-3-Phosphate + H2O <=> 1-Alkenyl-2-acylglycerol + 2 H+ + phosphate  (cytosol)
   Genes: WP_000830109.1

2. CDPcholine:1-alkenyl-2-acylglycerol cholinephosphotransferase
   1-Alkenyl-2-acylglycerol + CDPcholine <=> Choline plasmalogen + CMP + H+  (cytosol)
   Genes: WP_000040012.1

3. 1-Alkyl-2-acylglycerol: choline phosphotransferase
   1-alkyl 2-acylglycerol + CDPcholine <=> 1-alkyl 2-acylglycerol 3-phosphocholine + CMP + H2O + H+  (cytosol)
   Genes: WP_000052221.1

4. Acetyl-CoA:1-alkyl-sn-glycero-3-phosphate 2-O-acetyltransferase
   1-alkyl-sn-glycerol 3-phosphate(1-) + Acetyl-CoA + H+ <=> 2-Acetyl-1-alkyl-sn-glycero-3-phosphate + CoA  (cytosol)
   Genes: SA45_RS15285 or WP_001263885.1

5. 14-methyl-hexa-decanoyl-ACP[acyl-carrier-protein] transferase, EC 2.3.1.180
   14-methyl-hexa-decanoyl-ACP + CoA <=> acyl carrier protein + fa12coa,Anteiso-C17:0 CoA Anteisoheptadecanoyl-CoA  (cytosol)
   Genes: SA45_RS15820

6. 2-methylbutanoyl-CoA[acyl-carrier-protein] transferase, EC 2.3.1.180
   2-methylbutanoyl-CoA(4-) + acyl carrier protein <=> 2-methylbutanoyl-ACP,2-methylbutyryl-ACP + CoA  (cytosol)
   Genes: SA45_RS15820

7. 12-methyl-tetra-decanoyl-ACP[acyl-carrier-protein] transferase, EC 2.3.1.180
   12-methyl-tetra-decanoyl-ACP + CoA <=> acyl carrier protein + fa4coa,Anteiso-C15:0 CoA Anteisopentadecanoyl-CoA  (cytosol)
   Genes: SA45_RS15820

8. 2-methylpropionyl-CoA[acyl-carrier-protein] transferase, EC 2.3.1.180
   acyl carrier protein + isobutyryl-CoA(4-) <=> 2-methylpropionyl-ACP,isobutyryl-ACP + CoA  (cytosol)
   Genes: SA45_RS15820

9. 14-methyl-pentadecanoyl-ACP[acyl-carrier-protein] transferase, EC 2.3.1.180
   14-methyl-pentadecanoyl-ACP + CoA <=> acyl carrier protein + fa6coa,Iso-C16:0 CoA Isohexadecanoyl-CoA  (cytosol)
   Genes: SA45_RS15820

10. 15-methyl-hexa-decanoyl-ACP[acyl-carrier-protein] transferase, EC 2.3.1.180
   15-methyl-hexa-decanoyl-ACP + CoA <=> acyl carrier protein + fa11coa, Iso-C17:0 CoA Isoheptadecanoyl-CoA  (cytosol)
   Genes: SA45_RS15820

11. 13-methyl-tetra-decanoyl-ACP[acyl-carrier-protein] transferase, EC 2.3.1.180
   13-methyl-tetra-decanoyl-ACP + CoA <=> acyl carrier protein + fa3coa,Iso-C15:0 CoA Isopentadecanoyl-CoA  (cytosol)
   Genes: SA45_RS15820

12. 12-methyl-tridecanoyl-ACP[acyl-carrier-protein] transferase, EC 2.3.1.180
   12-methyl-tridecanoyl-ACP + CoA <=> acyl carrier protein + fa1coa,Iso-C14:0 CoA Isotetradecanoyl-CoA  (cytosol)
   Genes: SA45_RS15820

13. 3-methylbutanoyl-CoA[acyl-carrier-protein] transferase, EC 2.3.1.180
   acyl carrier protein + Isovaleryl-CoA <=> 3-methylbutanoyl-ACP,isovaleryl-ACP + CoA  (cytosol)
   Genes: SA45_RS15820

14. hexadecanoyl-ACP[acyl-carrier-protein] transferase, EC 2.3.1.180
   CoA + Palmitoyl-ACP (n-C16:0ACP) <=> acyl carrier protein + Palmitoyl-CoA (n-C16:0CoA)  (cytosol)
   Genes: SA45_RS15820

15. stearyl-ACP[acyl-carrier-protein] transferase, EC 2.3.1.180
   CoA + Octadecanoyl-ACP (n-C18:0ACP) <=> acyl carrier protein + Stearoyl-CoA (n-C18:0CoA)  (cytosol)
   Genes: SA45_RS15820

16. tetradecanoyl-ACP[acyl-carrier-protein] transferase, EC 2.3.1.180
   CoA + Myristoyl-ACP (n-C14:0ACP) <=> acyl carrier protein + Tetradecanoyl-CoA (n-C14:0CoA)  (cytosol)
   Genes: SA45_RS15820

17. myristoyl-1-acylglycerol-3-phosphate O-acyltransferase, EC 2.3.1.51
   1-tetradecanoyl-sn-glycerol 3-phosphate + Tetradecanoyl-CoA (n-C14:0CoA) => CoA + 1,2-ditetradecanoyl-sn-glycerol 3-phosphate  (cytosol)
   Genes: SA45_RS26275 or WP_000965730.1

18. CDP-diacylglycerol synthetase (n-C14:0), EC 2.7.7.41
   CTP + H+ + 1,2-ditetradecanoyl-sn-glycerol 3-phosphate => CDP-1,2-ditetradecanoylglycerol + Diphosphate  (cytosol)
   Genes: SA45_RS23740 or WP_000922422.1

19. CDP-Diacylglycerol pyrophostatase (n-C14:0), EC 3.6.1.26
   CDP-1,2-ditetradecanoylglycerol + H2O => CMP + 2 H+ + 1,2-ditetradecanoyl-sn-glycerol 3-phosphate  (cytosol)
   Genes: WP_000750756.1 or SA45_RS17680

20. Phosphatidylglycerol synthase (n-C14:0), EC 2.7.8.5
   CDP-1,2-ditetradecanoylglycerol + Glycerol 3-phosphate => CMP + H+ + Phosphatidylglycerophosphate (ditetradecanoyl, n-C14:0)  (cytosol)
   Genes: WP_001160192.1 or SA45_RS10485

21. phosphatidylglycerol phosphate phosphatase (n-C14:0), EC 3.1.3.27
   H2O + Phosphatidylglycerophosphate (ditetradecanoyl, n-C14:0) => Phosphatidylglycerol (ditetradecanoyl, n-C14:0) + phosphate  (cytosol)
   Genes: (SA45_RS20825 or WP_000154063.1) or (WP_000948651.1 or SA45_RS14135)

22. myristoyl-cardiolipin synthase, EC 2.7.8.-
   2 Phosphatidylglycerol (ditetradecanoyl, n-C14:0) <=> cardiolipin (tetratetradecanoyl, n-C14:0) + Glycerol  (cytosol)
   Genes: SA45_RS22555 or SA45_RS14280

23. palmitoyl-cardiolipin synthase, EC 2.7.8.-
   2 Phosphatidylglycerol (dihexadecanoyl, n-C16:0) <=> cardiolipin (tetrahexadecanoyl, n-C16:0) + Glycerol  (cytosol)
   Genes: SA45_RS14280 or SA45_RS22555

24. stearoyl-cardiolipin synthase, EC 2.7.8.-
   2 Phosphatidylglycerol (dioctadecanoyl, n-C18:0) <=> cardiolipin (tetraoctadecanoyl, n-C18:0) + Glycerol  (cytosol)
   Genes: SA45_RS22555 or SA45_RS14280

25. anteisopentadecanoyl-cardiolipin synthase, EC 2.7.8.-
   2 Phosphatidylglycerol (12-methyl-tetradecanoyl, anteiso-C15) <=> cardiolipin (12-methyl-tetradecanoyl, anteiso-C15) + Glycerol  (cytosol)
   Genes: SA45_RS22555 or SA45_RS14280

26. anteisoheptadecanoyl-cardiolipin synthase, EC 2.7.8.-
   2 Phosphatidylglycerol (14-methyl-hexadecanoyl, anteiso-C17) <=> cardiolipin (14-methyl-hexadecanoyl, anteiso-C17) + Glycerol  (cytosol)
   Genes: SA45_RS14280 or SA45_RS22555

27. isotetradecanoyl-cardiolipin synthase, EC 2.7.8.-
   2 Phosphatidylglycerol (12-methyltridecanoyl, iso-C14) <=> cardiolipin (12-methyl-tridecanoyl, iso-C14) + Glycerol  (cytosol)
   Genes: SA45_RS14280 or SA45_RS22555

28. isopentadecanoyl-cardiolipin synthase, EC 2.7.8.-
   2 Phosphatidylglycerol (13-methyltetradecanoyl, iso-C15) <=> cardiolipin (13-methyl-tetradecanoyl, iso-C15) + Glycerol  (cytosol)
   Genes: SA45_RS14280 or SA45_RS22555

29. isohexadecanoyl-cardiolipin synthase, EC 2.7.8.-
   2 Phosphatidylglycerol (14-methylpentadecanoyl, iso-C16) <=> cardiolipin (14-methyl-pentadecanoyl, iso-C16) + Glycerol  (cytosol)
   Genes: SA45_RS14280 or SA45_RS22555

30. isoheptadecanoyl-cardiolipin synthase, EC 2.7.8.-
   2 Phosphatidylglycerol (15-methyl-hexadecanoyl, iso-C17) <=> cardiolipin (15-methyl-hexadecanoyl, iso-C17) + Glycerol  (cytosol)
   Genes: SA45_RS14280 or SA45_RS22555

31. Glycerol dehydrogenase, EC 1.1.1.6
   Glycerol + NAD+ => glycerone + H+ + NADH  (cytosol)
   Genes: (WP_000258843.1 or SA45_RS28440 or SA45_RS25160) or (SA45_RS28440 or WP_000258843.1 or SA45_RS25160)

32. Glycerol Kinase, EC 2.7.1.30
   ATP + Glycerol => ADP + Glycerol 3-phosphate + H+  (cytosol)
   Genes: SA45_RS17785 or WP_000136808.1

33. glycerol-3-phosphate acyltransferase (C12:0), EC 2.3.1.15
   Dodecanoyl-ACP (n-C12:0ACP) + Glycerol 3-phosphate => 1-acyl-sn-glycerol 3-phosphate(2-) + acyl carrier protein  (cytosol)
   Genes: (SA45_RS24730 or WP_001272784.1) or (SA45_RS15830 and SA45_RS24545)

34. 1-tetradecanoyl-sn-glycerol 3-phosphate O-acyltransferase (n-C12:0), EC 2.3.1.51
   1-acyl-sn-glycerol 3-phosphate(2-) + Dodecanoyl-ACP (n-C12:0ACP) => acyl carrier protein + 1,2-didodecanoyl-sn-glycerol 3-phosphate  (cytosol)
   Genes: SA45_RS26275 or WP_000965730.1

35. CDP-diacylglycerol synthetase (n-C12:0), EC 2.7.7.41
   CTP + H+ + 1,2-didodecanoyl-sn-glycerol 3-phosphate => CDP-1,2-didodecanoylglycerol + Diphosphate  (cytosol)
   Genes: WP_000922422.1 or SA45_RS23740

36. CDP-Diacylglycerol pyrophostatase (n-C12:0), EC 3.6.1.26
   CDP-1,2-didodecanoylglycerol + H2O => CMP + 2 H+ + 1,2-didodecanoyl-sn-glycerol 3-phosphate  (cytosol)
   Genes: WP_000750756.1 or SA45_RS17680

37. Phosphatidylglycerol synthase (n-C12:0), EC 2.7.8.5
   CDP-1,2-didodecanoylglycerol + Glycerol 3-phosphate => CMP + H+ + Phosphatidylglycerophosphate (didodecanoyl, n-C12:0)  (cytosol)
   Genes: WP_001160192.1 or SA45_RS10485

38. phosphatidylglycerol phosphate phosphatase (n-C14:0), EC 3.1.3.27
   H2O + Phosphatidylglycerophosphate (didodecanoyl, n-C12:0) => Phosphatidylglycerol (didodecanoyl, n-C12:0) + phosphate  (cytosol)
   Genes: (SA45_RS20825 or WP_000154063.1) or (WP_000948651.1 or SA45_RS14135)

39. Phosphatidylserine syntase (n-C12:0), EC 2.7.8.8
   CDP-1,2-didodecanoylglycerol + L-serine => CMP + H+ + phosphatidylserine (didodecanoyl, n-C12:0)  (cytosol)
   Genes: SA45_RS25210

40. Phosphatidylserine decarboxylase (n-C12:0), EC 4.1.1.65
   H+ + phosphatidylserine (didodecanoyl, n-C12:0) => CO2 + phosphatidylethanolamine (didodecanoyl, n-C12:0)  (cytosol)
   Genes: SA45_RS14550

41. Lysophospholipase L1 (2-acylglycerophosphotidate, n-C12:0), EC 3.1.1.5
   1-acyl-sn-glycerol 3-phosphate(2-) + H2O => laurate + Glycerol 3-phosphate + H+  (cytosol)
   Genes: SA45_RS21970 or WP_000487685.1

42. glycerol-3-phosphate acyltransferase (C14:0), EC 2.3.1.15
   Glycerol 3-phosphate + Myristoyl-ACP (n-C14:0ACP) => 1-tetradecanoyl-sn-glycerol 3-phosphate + acyl carrier protein  (cytosol)
   Genes: (SA45_RS24730 or WP_001272784.1) or (SA45_RS15830 and SA45_RS24545)

43. 1-tetradecanoyl-sn-glycerol 3-phosphate O-acyltransferase (n-C14:0), EC 2.3.1.51
   1-tetradecanoyl-sn-glycerol 3-phosphate + Myristoyl-ACP (n-C14:0ACP) => acyl carrier protein + 1,2-ditetradecanoyl-sn-glycerol 3-phosphate  (cytosol)
   Genes: WP_000965730.1 or SA45_RS26275

44. Lysophospholipase L1 (2-acylglycerophosphotidate, n-C14:0), EC 3.1.1.5
   1-tetradecanoyl-sn-glycerol 3-phosphate + H2O => Glycerol 3-phosphate + H+ + tetradecanoate (n-C14:0)  (cytosol)
   Genes: SA45_RS21970 or WP_000487685.1

45. glycerol-3-phosphate acyltransferase (C14:1), EC 2.3.1.15
   Glycerol 3-phosphate + cis-tetradec-7-enoyl-[acyl-carrier protein] (n-C14:1) => 1-tetradec-7-enoyl-sn-glycerol 3-phosphate + acyl carrier protein  (cytosol)
   Genes: (SA45_RS24730 or WP_001272784.1) or (SA45_RS24545 and SA45_RS15830)

46. 1-tetradec-7-enoyl-sn-glycerol 3-phosphate O-acyltransferase (n-C14:1), EC 2.3.1.51
   1-tetradec-7-enoyl-sn-glycerol 3-phosphate + cis-tetradec-7-enoyl-[acyl-carrier protein] (n-C14:1) => acyl carrier protein + 1,2-ditetradec-7-enoyl-sn-glycerol 3-phosphate  (cytosol)
   Genes: SA45_RS26275 or WP_000965730.1

47. CDP-diacylglycerol synthetase (n-C14:1), EC 2.7.7.41
   CTP + H+ + 1,2-ditetradec-7-enoyl-sn-glycerol 3-phosphate => CDP-1,2-ditetradec-7-enoylglycerol + Diphosphate  (cytosol)
   Genes: SA45_RS23740 or WP_000922422.1

48. CDP-Diacylglycerol pyrophostatase (n-C14:1), EC 3.6.1.26
   CDP-1,2-ditetradec-7-enoylglycerol + H2O => CMP + 2 H+ + 1,2-ditetradec-7-enoyl-sn-glycerol 3-phosphate  (cytosol)
   Genes: SA45_RS17680 or WP_000750756.1

49. Phosphatidylglycerol synthase (n-C14:1), EC 2.7.8.5
   CDP-1,2-ditetradec-7-enoylglycerol + Glycerol 3-phosphate => CMP + H+ + Phosphatidylglycerophosphate (ditetradec-7-enoyl, n-C14:1)  (cytosol)
   Genes: SA45_RS10485 or WP_001160192.1

50. phosphatidylglycerol phosphate phosphatase (n-C14:1), EC 3.1.3.27
   H2O + Phosphatidylglycerophosphate (ditetradec-7-enoyl, n-C14:1) => Phosphatidylglycerol (ditetradec-7-enoyl, n-C14:1) + phosphate  (cytosol)
   Genes: (WP_000154063.1 or SA45_RS20825) or (WP_000948651.1 or SA45_RS14135)

51. Phosphatidylserine syntase (n-C14:1), EC 2.7.8.8
   CDP-1,2-ditetradec-7-enoylglycerol + L-serine => CMP + H+ + phosphatidylserine (ditetradec-7-enoyl, n-C14:1)  (cytosol)
   Genes: SA45_RS25210

52. Phosphatidylserine decarboxylase (n-C14:1), EC 4.1.1.65
   H+ + phosphatidylserine (ditetradec-7-enoyl, n-C14:1) => CO2 + phosphatidylethanolamine (ditetradec-7-enoyl, n-C14:1)  (cytosol)
   Genes: SA45_RS14550

53. Lysophospholipase L1 (2-acylglycerophosphotidate, n-C14:1), EC 3.1.1.5
   1-tetradec-7-enoyl-sn-glycerol 3-phosphate + H2O => Glycerol 3-phosphate + H+ + tetradecenoate (n-C14:1)  (cytosol)
   Genes: SA45_RS21970 or WP_000487685.1

54. glycerol-3-phosphate acyltransferase (C16:0), EC 2.3.1.15
   Glycerol 3-phosphate + Palmitoyl-ACP (n-C16:0ACP) => 1-hexadecanoyl-sn-glycerol 3-phosphate + acyl carrier protein  (cytosol)
   Genes: (SA45_RS24730 or WP_001272784.1) or (SA45_RS24545 and SA45_RS15830)

55. palmitoyl-1-acylglycerol-3-phosphate O-acyltransferase, EC 2.3.1.51
   1-hexadecanoyl-sn-glycerol 3-phosphate + Palmitoyl-CoA (n-C16:0CoA) => CoA + 1,2-dihexadecanoyl-sn-glycerol 3-phosphate  (cytosol)
   Genes: WP_000965730.1 or SA45_RS26275

56. CDP-diacylglycerol synthetase (n-C16:0), EC 2.7.7.41
   CTP + H+ + 1,2-dihexadecanoyl-sn-glycerol 3-phosphate => CDP-1,2-dihexadecanoylglycerol + Diphosphate  (cytosol)
   Genes: SA45_RS23740 or WP_000922422.1

57. CDP-Diacylglycerol pyrophostatase (n-C16:0), EC 3.6.1.26
   CDP-1,2-dihexadecanoylglycerol + H2O => CMP + 2 H+ + 1,2-dihexadecanoyl-sn-glycerol 3-phosphate  (cytosol)
   Genes: WP_000750756.1 or SA45_RS17680

58. Phosphatidylglycerol synthase (n-C16:0), EC 2.7.8.5
   CDP-1,2-dihexadecanoylglycerol + Glycerol 3-phosphate => CMP + H+ + Phosphatidylglycerophosphate (dihexadecanoyl, n-C16:0)  (cytosol)
   Genes: SA45_RS10485 or WP_001160192.1

59. phosphatidylglycerol phosphate phosphatase (n-C16:0), EC 3.1.3.27
   H2O + Phosphatidylglycerophosphate (dihexadecanoyl, n-C16:0) => Phosphatidylglycerol (dihexadecanoyl, n-C16:0) + phosphate  (cytosol)
   Genes: (SA45_RS20825 or WP_000154063.1) or (SA45_RS14135 or WP_000948651.1)

60. Phosphatidylserine syntase (n-C16:0), EC 2.7.8.8
   CDP-1,2-dihexadecanoylglycerol + L-serine => CMP + H+ + phosphatidylserine (dihexadecanoyl, n-C16:0)  (cytosol)
   Genes: SA45_RS25210

61. Phosphatidylserine decarboxylase (n-C16:0), EC 4.1.1.65
   H+ + phosphatidylserine (dihexadecanoyl, n-C16:0) => CO2 + phosphatidylethanolamine (dihexadecanoyl, n-C16:0)  (cytosol)
   Genes: SA45_RS14550

62. 1-hexadecanoyl-sn-glycerol 3-phosphate O-acyltransferase (n-C16:0), EC 2.3.1.51
   1-hexadecanoyl-sn-glycerol 3-phosphate + Palmitoyl-ACP (n-C16:0ACP) => acyl carrier protein + 1,2-dihexadecanoyl-sn-glycerol 3-phosphate  (cytosol)
   Genes: WP_000965730.1 or SA45_RS26275

63. Lysophospholipase L1 (2-acylglycerophosphotidate, n-C16:0), EC 3.1.1.5
   1-hexadecanoyl-sn-glycerol 3-phosphate + H2O => Glycerol 3-phosphate + H+ + Hexadecanoate (n-C16:0)  (cytosol)
   Genes: SA45_RS21970 or WP_000487685.1

64. glycerol-3-phosphate acyltransferase (C16:1), EC 2.3.1.15
   Glycerol 3-phosphate + cis-hexadec-9-enoyl-[acyl-carrier protein] (n-C16:1) => 1-hexadec-9-enoyl-sn-glycerol 3-phosphate + acyl carrier protein  (cytosol)
   Genes: (SA45_RS24730 or WP_001272784.1) or (SA45_RS15830 and SA45_RS24545)

65. 1-hexadec-7-enoyl-sn-glycerol 3-phosphate O-acyltransferase (n-C16:1), EC 2.3.1.51
   1-hexadec-9-enoyl-sn-glycerol 3-phosphate + cis-hexadec-9-enoyl-[acyl-carrier protein] (n-C16:1) => acyl carrier protein + 1,2-dihexadec-9-enoyl-sn-glycerol 3-phosphate  (cytosol)
   Genes: WP_000965730.1 or SA45_RS26275

66. CDP-diacylglycerol synthetase (n-C16:1), EC 2.7.7.41
   CTP + H+ + 1,2-dihexadec-9-enoyl-sn-glycerol 3-phosphate => CDP-1,2-dihexadec-9-enoylglycerol + Diphosphate  (cytosol)
   Genes: WP_000922422.1 or SA45_RS23740

67. CDP-Diacylglycerol pyrophostatase (n-C16:1), EC 3.6.1.26
   CDP-1,2-dihexadec-9-enoylglycerol + H2O => CMP + 2 H+ + 1,2-dihexadec-9-enoyl-sn-glycerol 3-phosphate  (cytosol)
   Genes: SA45_RS17680 or WP_000750756.1

68. Phosphatidylglycerol synthase (n-C16:1), EC 2.7.8.5
   CDP-1,2-dihexadec-9-enoylglycerol + Glycerol 3-phosphate => CMP + H+ + Phosphatidylglycerophosphate (dihexadec-9-enoyl, n-C16:1)  (cytosol)
   Genes: WP_001160192.1 or SA45_RS10485

69. phosphatidylglycerol phosphate phosphatase (n-C16:1), EC 3.1.3.27
   H2O + Phosphatidylglycerophosphate (dihexadec-9-enoyl, n-C16:1) => Phosphatidylglycerol (dihexadec-9-enoyl, n-C16:1) + phosphate  (cytosol)
   Genes: (WP_000154063.1 or SA45_RS20825) or (SA45_RS14135 or WP_000948651.1)

70. Phosphatidylserine syntase (n-C16:1), EC 2.7.8.8
   CDP-1,2-dihexadec-9-enoylglycerol + L-serine => CMP + H+ + phosphatidylserine (dihexadec-9-enoyl, n-C16:1)  (cytosol)
   Genes: SA45_RS25210

71. Phosphatidylserine decarboxylase (n-C16:1), EC 4.1.1.65
   H+ + phosphatidylserine (dihexadec-9-enoyl, n-C16:1) => CO2 + phosphatidylethanolamine (dihexadec-9enoyl, n-C16:1)  (cytosol)
   Genes: SA45_RS14550

72. Lysophospholipase L1 (2-acylglycerophosphotidate, n-C16:1), EC 3.1.1.5
   1-hexadec-9-enoyl-sn-glycerol 3-phosphate + H2O => Glycerol 3-phosphate + H+ + Hexadecenoate (n-C16:1)  (cytosol)
   Genes: SA45_RS21970 or WP_000487685.1

73. glycerol-3-phosphate acyltransferase (C18:0), EC 2.3.1.15
   Glycerol 3-phosphate + Octadecanoyl-ACP (n-C18:0ACP) => 1-octadecanoyl-sn-glycerol 3-phosphate + acyl carrier protein  (cytosol)
   Genes: (SA45_RS24730 or WP_001272784.1) or (SA45_RS24545 and SA45_RS15830)

74. stearoyl-1-acylglycerol-3-phosphate O-acyltransferase, EC 2.3.1.51
   1-octadecanoyl-sn-glycerol 3-phosphate + Stearoyl-CoA (n-C18:0CoA) => CoA + 1,2-dioctadecanoyl-sn-glycerol 3-phosphate  (cytosol)
   Genes: SA45_RS26275 or WP_000965730.1

75. CDP-diacylglycerol synthetase (n-C18:0), EC 2.7.7.41
   CTP + H+ + 1,2-dioctadecanoyl-sn-glycerol 3-phosphate => CDP-1,2-dioctadecanoylglycerol + Diphosphate  (cytosol)
   Genes: WP_000922422.1 or SA45_RS23740

76. CDP-Diacylglycerol pyrophostatase (n-C18:0), EC 3.6.1.26
   CDP-1,2-dioctadecanoylglycerol + H2O => CMP + 2 H+ + 1,2-dioctadecanoyl-sn-glycerol 3-phosphate  (cytosol)
   Genes: SA45_RS17680 or WP_000750756.1

77. Phosphatidylglycerol synthase (n-C18:0), EC 2.7.8.5
   CDP-1,2-dioctadecanoylglycerol + Glycerol 3-phosphate => CMP + H+ + Phosphatidylglycerophosphate (dioctadecanoyl, n-C18:0)  (cytosol)
   Genes: WP_001160192.1 or SA45_RS10485

78. phosphatidylglycerol phosphate phosphatase (n-C18:0), EC 3.1.3.27
   H2O + Phosphatidylglycerophosphate (dioctadecanoyl, n-C18:0) => Phosphatidylglycerol (dioctadecanoyl, n-C18:0) + phosphate  (cytosol)
   Genes: (SA45_RS20825 or WP_000154063.1) or (WP_000948651.1 or SA45_RS14135)

79. Phosphatidylserine syntase (n-C18:0), EC 2.7.8.8
   CDP-1,2-dioctadecanoylglycerol + L-serine => CMP + H+ + phosphatidylserine (dioctadecanoyl, n-C18:0)  (cytosol)
   Genes: SA45_RS25210

80. Phosphatidylserine decarboxylase (n-C18:0), EC 4.1.1.65
   H+ + phosphatidylserine (dioctadecanoyl, n-C18:0) => CO2 + phosphatidylethanolamine (dioctadecanoyl, n-C18:0)  (cytosol)
   Genes: SA45_RS14550

81. 1-octadecanoyl-sn-glycerol 3-phosphate O-acyltransferase (n-C18:0), EC 2.3.1.51
   1-octadecanoyl-sn-glycerol 3-phosphate + Octadecanoyl-ACP (n-C18:0ACP) => acyl carrier protein + 1,2-dioctadecanoyl-sn-glycerol 3-phosphate  (cytosol)
   Genes: SA45_RS26275 or WP_000965730.1

82. Lysophospholipase L1 (2-acylglycerophosphotidate, n-C18:0), EC 3.1.1.5
   1-octadecanoyl-sn-glycerol 3-phosphate + H2O => Glycerol 3-phosphate + H+ + octadecanoate (n-C18:0)  (cytosol)
   Genes: WP_000487685.1 or SA45_RS21970

83. glycerol-3-phosphate acyltransferase (C18:1), EC 2.3.1.15
   Glycerol 3-phosphate + cis-octadec-11-enoyl-[acyl-carrier protein] (n-C18:1) => 1-octadec-11-enoyl-sn-glycerol 3-phosphate + acyl carrier protein  (cytosol)
   Genes: (WP_001272784.1 or SA45_RS24730) or (SA45_RS24545 and SA45_RS15830)

84. 1-octadec-7-enoyl-sn-glycerol 3-phosphate O-acyltransferase (n-C18:1), EC 2.3.1.51
   1-octadec-11-enoyl-sn-glycerol 3-phosphate + cis-octadec-11-enoyl-[acyl-carrier protein] (n-C18:1) => acyl carrier protein + 1,2-dioctadec-11-enoyl-sn-glycerol 3-phosphate  (cytosol)
   Genes: SA45_RS26275 or WP_000965730.1

85. CDP-diacylglycerol synthetase (n-C18:1), EC 2.7.7.41
   CTP + H+ + 1,2-dioctadec-11-enoyl-sn-glycerol 3-phosphate => CDP-1,2-dioctadec-11-enoylglycerol + Diphosphate  (cytosol)
   Genes: SA45_RS23740 or WP_000922422.1

86. CDP-Diacylglycerol pyrophostatase (n-C18:1), EC 3.6.1.26
   CDP-1,2-dioctadec-11-enoylglycerol + H2O => CMP + 2 H+ + 1,2-dioctadec-11-enoyl-sn-glycerol 3-phosphate  (cytosol)
   Genes: SA45_RS17680 or WP_000750756.1

87. Phosphatidylglycerol synthase (n-C18:1), EC 2.7.8.5
   CDP-1,2-dioctadec-11-enoylglycerol + Glycerol 3-phosphate => CMP + H+ + Phosphatidylglycerophosphate (dioctadec-11-enoyl, n-C18:1)  (cytosol)
   Genes: SA45_RS10485 or WP_001160192.1

88. phosphatidylglycerol phosphate phosphatase (n-C18:1), EC 3.1.3.27
   H2O + Phosphatidylglycerophosphate (dioctadec-11-enoyl, n-C18:1) => Phosphatidylglycerol (dioctadec-11-enoyl, n-C18:1) + phosphate  (cytosol)
   Genes: (SA45_RS20825 or WP_000154063.1) or (SA45_RS14135 or WP_000948651.1)

89. Phosphatidylserine syntase (n-C18:1), EC 2.7.8.8
   CDP-1,2-dioctadec-11-enoylglycerol + L-serine => CMP + H+ + phosphatidylserine (dioctadec-11-enoyl, n-C18:1)  (cytosol)
   Genes: SA45_RS25210

90. Phosphatidylserine decarboxylase (n-C18:1), EC 4.1.1.65
   H+ + phosphatidylserine (dioctadec-11-enoyl, n-C18:1) => CO2 + phosphatidylethanolamine (dioctadec-11-enoyl, n-C18:1)  (cytosol)
   Genes: SA45_RS14550

91. Lysophospholipase L1 (2-acylglycerophosphotidate, n-C18:1), EC 3.1.1.5
   1-octadec-11-enoyl-sn-glycerol 3-phosphate + H2O => Glycerol 3-phosphate + H+ + octadecenoate (n-C18:1)  (cytosol)
   Genes: WP_000487685.1 or SA45_RS21970

92. anteisopentadecanoyl-glycerol-3-phosphate O-acyltransferase, EC 2.3.1.15
   fa4coa,Anteiso-C15:0 CoA Anteisopentadecanoyl-CoA + Glycerol 3-phosphate + H+ => 1-anteisopentadecanoyl-sn-glycerol 3-phosphate (12-methyl-tetradecanoyl, anteiso-C15) + CoA  (cytosol)
   Genes: (WP_001272784.1 or SA45_RS24730) or (SA45_RS24545 and SA45_RS15830)

93. anteisopentadecanoyl-1-acylglycerol-3-phosphate O-acyltransferase, EC 2.3.1.51
   1-anteisopentadecanoyl-sn-glycerol 3-phosphate (12-methyl-tetradecanoyl, anteiso-C15) + fa4coa,Anteiso-C15:0 CoA Anteisopentadecanoyl-CoA => CoA + H+ + 1,2-dianteisopentadecanoyl-sn-glycerol 3-phosphate (12-methyl-tetradecanoyl, anteiso-C15)  (cytosol)
   Genes: SA45_RS26275 or WP_000965730.1

94. anteisopentadecanoyl-phosphatidate cytidylyltransferase, EC 2.7.7.41
   CTP + H+ + 1,2-dianteisopentadecanoyl-sn-glycerol 3-phosphate (12-methyl-tetradecanoyl, anteiso-C15) => CDP-1,2-dianteisopentadecanoylglycerol (12-methyl-tetradecanoyl, anteiso-C15) + Diphosphate  (cytosol)
   Genes: WP_000922422.1 or SA45_RS23740

95. anteisopentadecanoyl-CDPdiacylglycerolsn-glycerol-3-phosphate 3-phosphatidyltransferase, EC 2.7.8.5
   CDP-1,2-dianteisopentadecanoylglycerol (12-methyl-tetradecanoyl, anteiso-C15) + Glycerol 3-phosphate => CMP + H+ + Phosphatidylglycerophosphate (12-methyl-tetradecanoyl, anteiso-C15)  (cytosol)
   Genes: WP_001160192.1 or SA45_RS10485

96. anteisopentadecanoyl-Phosphatidylglycerophosphate phosphohydrolase, EC 3.1.3.27
   H2O + Phosphatidylglycerophosphate (12-methyl-tetradecanoyl, anteiso-C15) => Phosphatidylglycerol (12-methyl-tetradecanoyl, anteiso-C15) + phosphate  (cytosol)
   Genes: (SA45_RS20825 or WP_000154063.1) or (WP_000948651.1 or SA45_RS14135)

97. anteisopentadecanoyl-CDPdiacylglycerol-serine O-phosphatidyltransferase, EC 2.7.8.8
   CDP-1,2-dianteisopentadecanoylglycerol (12-methyl-tetradecanoyl, anteiso-C15) + L-serine => CMP + H+ + Phosphatidylserine (12-methyl-tetradecanoyl, anteiso-C15)  (cytosol)
   Genes: SA45_RS25210

98. anteisopentadecanoyl-phosphatidylserine decarboxylase, EC 4.1.1.65
   H+ + Phosphatidylserine (12-methyl-tetradecanoyl, anteiso-C15) => CO2 + Phosphatidylethanolamine (12-methyl-tetradecanoyl, anteiso-C15)  (cytosol)
   Genes: SA45_RS14550

99. anteisoheptadecanoyl-glycerol-3-phosphate O-acyltransferase, EC 2.3.1.15
   fa12coa,Anteiso-C17:0 CoA Anteisoheptadecanoyl-CoA + Glycerol 3-phosphate => 1-anteisoheptadecanoyl-sn-glycerol 3-phosphate (14-methyl-hexadecanoyl, anteiso-C17) + CoA  (cytosol)
   Genes: (WP_001272784.1 or SA45_RS24730) or (SA45_RS15830 and SA45_RS24545)

100. anteisoheptadecanoyl-1-acylglycerol-3-phosphate O-acyltransferase, EC 2.3.1.51
   1-anteisoheptadecanoyl-sn-glycerol 3-phosphate (14-methyl-hexadecanoyl, anteiso-C17) + fa12coa,Anteiso-C17:0 CoA Anteisoheptadecanoyl-CoA => CoA + 1,2-dianteisoheptadecanoyl-sn-glycerol 3-phosphate (14-methyl-hexadecanoyl, anteiso-C17)  (cytosol)
   Genes: SA45_RS26275 or WP_000965730.1

101. anteisoheptadecanoyl-phosphatidate cytidylyltransferase, EC 2.7.7.41
   CTP + H+ + 1,2-dianteisoheptadecanoyl-sn-glycerol 3-phosphate (14-methyl-hexadecanoyl, anteiso-C17) => CDP-1,2-dianteisoheptadecanoylglycerol (14-methyl-hexadecanoyl, anteiso-C17) + Diphosphate  (cytosol)
   Genes: WP_000922422.1 or SA45_RS23740

102. anteisoheptadecanoyl-CDPdiacylglycerolsn-glycerol-3-phosphate 3-phosphatidyltransferase, EC 2.7.8.5
   CDP-1,2-dianteisoheptadecanoylglycerol (14-methyl-hexadecanoyl, anteiso-C17) + Glycerol 3-phosphate => CMP + H+ + Phosphatidylglycerophosphate (14-methyl-hexadecanoyl, anteiso-C17)  (cytosol)
   Genes: SA45_RS10485 or WP_001160192.1

103. anteisoheptadecanoyl-Phosphatidylglycerophosphate phosphohydrolase, EC 3.1.3.27
   H2O + Phosphatidylglycerophosphate (14-methyl-hexadecanoyl, anteiso-C17) => Phosphatidylglycerol (14-methyl-hexadecanoyl, anteiso-C17) + phosphate  (cytosol)
   Genes: (WP_000154063.1 or SA45_RS20825) or (SA45_RS14135 or WP_000948651.1)

104. anteisoheptadecanoyl-CDPdiacylglycerol-serine O-phosphatidyltransferase, EC 2.7.8.8
   CDP-1,2-dianteisoheptadecanoylglycerol (14-methyl-hexadecanoyl, anteiso-C17) + L-serine => CMP + H+ + Phosphatidylserine (14-methyl-hexadecanoyl, anteiso-C17)  (cytosol)
   Genes: SA45_RS25210

105. anteisoheptadecanoyl-phosphatidylserine decarboxylase, EC 4.1.1.65
   H+ + Phosphatidylserine (14-methyl-hexadecanoyl, anteiso-C17) => CO2 + Phosphatidylethanolamine (14-methyl-hexadecanoyl, anteiso-C17)  (cytosol)
   Genes: SA45_RS14550